A KEGG organism pathway
Organism: Corynebacterium rhinophilum (Prokaryotes > Bacteria > Actinomycetota > Corynebacterium)
Derived from the reference map by orthology, which does not show that the pathway is active here.
Only part of this genome's gene assignments is listed here.

Reaction sequence 1
1. Pyruvate => (S)-2-Acetolactate. (S)-2-Acetolactate + CO2 <=> 2 Pyruvate (R00226, EC 2.2.1.6). Catalysed by acetolactate synthase I/III small subunit: ilvN (QP973_005630).
2. (S)-2-Acetolactate <=> 3-Hydroxy-3-methyl-2-oxobutanoic acid (R05071, EC 1.1.1.86). Catalysed by ketol-acid reductoisomerase: ilvC (QP973_005635).
3. 3-Hydroxy-3-methyl-2-oxobutanoic acid => (R)-2,3-Dihydroxy-3-methylbutanoate. (R)-2,3-Dihydroxy-3-methylbutanoate + NADP+ <=> 3-Hydroxy-3-methyl-2-oxobutanoic acid + NADPH + H+ (R04440, EC 1.1.1.86). Catalysed by ketol-acid reductoisomerase: ilvC.
- Alternative to steps 2-3: (S)-2-Acetolactate => (R)-2,3-Dihydroxy-3-methylbutanoate. (R)-2,3-Dihydroxy-3-methylbutanoate + NADP+ <=> (S)-2-Acetolactate + NADPH + H+ (R04439, EC 1.1.1.86). Catalysed by ketol-acid reductoisomerase: ilvC.
4. (R)-2,3-Dihydroxy-3-methylbutanoate => 3-Methyl-2-oxobutanoic acid. (R)-2,3-Dihydroxy-3-methylbutanoate <=> 3-Methyl-2-oxobutanoic acid + H2O (R04441, EC 4.2.1.9). Catalysed by dihydroxy-acid dehydratase: ilvD (QP973_005615).
5. 3-Methyl-2-oxobutanoic acid <=> L-Valine. L-Valine + 2-Oxoglutarate <=> 3-Methyl-2-oxobutanoic acid + L-Glutamate (R01214, EC 2.6.1.42). Catalysed by branched-chain amino acid aminotransferase: QP973_008520.
6. New starting compound: 2-Oxobutanoate => (S)-2-Aceto-2-hydroxybutanoate. Pyruvate + 2-Oxobutanoate <=> (S)-2-Aceto-2-hydroxybutanoate + CO2 (R08648, EC 2.2.1.6). Catalysed by acetolactate synthase I/III small subunit: ilvN.
7. (S)-2-Aceto-2-hydroxybutanoate <=> (R)-3-Hydroxy-3-methyl-2-oxopentanoate (R05069, EC 1.1.1.86). Catalysed by ketol-acid reductoisomerase: ilvC.
8. (R)-3-Hydroxy-3-methyl-2-oxopentanoate => (R)-2,3-Dihydroxy-3-methylpentanoate. (R)-2,3-Dihydroxy-3-methylpentanoate + NADP+ <=> (R)-3-Hydroxy-3-methyl-2-oxopentanoate + NADPH + H+ (R05068, EC 1.1.1.86). Catalysed by ketol-acid reductoisomerase: ilvC.
9. (R)-2,3-Dihydroxy-3-methylpentanoate => (S)-3-Methyl-2-oxopentanoic acid. (R)-2,3-Dihydroxy-3-methylpentanoate <=> (S)-3-Methyl-2-oxopentanoic acid + H2O (R05070, EC 4.2.1.9). Catalysed by dihydroxy-acid dehydratase: ilvD.
10. (S)-3-Methyl-2-oxopentanoic acid <=> L-Isoleucine. L-Isoleucine + 2-Oxoglutarate <=> (S)-3-Methyl-2-oxopentanoic acid + L-Glutamate (R02199, EC 2.6.1.42). Catalysed by branched-chain amino acid aminotransferase: QP973_008520.

Reaction sequence 2 (genes listed for only part of it)
1. L-Aspartate => 4-Phospho-L-aspartate. Reaction R00480.
2. 4-Phospho-L-aspartate => L-Aspartate 4-semialdehyde. Reaction R02291.
3. L-Aspartate 4-semialdehyde => (2S,4S)-4-Hydroxy-2,3,4,5-tetrahydrodipicolinate. L-Aspartate 4-semialdehyde + Pyruvate <=> (2S,4S)-4-Hydroxy-2,3,4,5-tetrahydrodipicolinate + H2O (R10147, EC 4.3.3.7). Catalysed by 4-hydroxy-tetrahydrodipicolinate synthase: dapA (QP973_007635).
4. (2S,4S)-4-Hydroxy-2,3,4,5-tetrahydrodipicolinate => 2,3,4,5-Tetrahydrodipicolinate. 2,3,4,5-Tetrahydrodipicolinate + NAD+ + H2O <=> (2S,4S)-4-Hydroxy-2,3,4,5-tetrahydrodipicolinate + NADH + H+ (R04198, EC 1.17.1.8). Catalysed by 4-hydroxy-tetrahydrodipicolinate reductase: dapB (QP973_007645). Alternatively: 2,3,4,5-Tetrahydrodipicolinate + NADP+ + H2O <=> (2S,4S)-4-Hydroxy-2,3,4,5-tetrahydrodipicolinate + NADPH + H+ (R04199, EC 1.17.1.8). Catalysed by 4-hydroxy-tetrahydrodipicolinate reductase: dapB.
5. 2,3,4,5-Tetrahydrodipicolinate => N-Succinyl-2-L-amino-6-oxoheptanedioate. Succinyl-CoA + 2,3,4,5-Tetrahydrodipicolinate + H2O <=> CoA + N-Succinyl-2-L-amino-6-oxoheptanedioate (R04365, EC 2.3.1.117). Catalysed by 2,3,4,5-tetrahydropyridine-2,6-dicarboxylate N-succinyltransferase: dapD (QP973_004950).
6. N-Succinyl-2-L-amino-6-oxoheptanedioate => N-Succinyl-LL-2,6-diaminoheptanedioate. Reaction R04475.
7. N-Succinyl-LL-2,6-diaminoheptanedioate => LL-2,6-Diaminoheptanedioate. N-Succinyl-LL-2,6-diaminoheptanedioate + H2O <=> Succinate + LL-2,6-Diaminoheptanedioate (R02734, EC 3.5.1.18). Catalysed by succinyl-diaminopimelate desuccinylase: dapE (QP973_004960).
8. LL-2,6-Diaminoheptanedioate <=> meso-2,6-Diaminoheptanedioate (R02735, EC 5.1.1.7). Catalysed by diaminopimelate epimerase: dapF (QP973_007525).
9. meso-2,6-Diaminoheptanedioate => L-Lysine. meso-2,6-Diaminoheptanedioate <=> L-Lysine + CO2 (R00451, EC 4.1.1.20). Catalysed by diaminopimelate decarboxylase: lysA (QP973_005225).

Reaction sequence 3 (genes listed for only part of it)
1. 5-Phospho-alpha-D-ribose 1-diphosphate => 1-(5-Phospho-D-ribosyl)-ATP. 1-(5-Phospho-D-ribosyl)-ATP + Diphosphate <=> ATP + 5-Phospho-alpha-D-ribose 1-diphosphate (R01071, EC 2.4.2.17). Catalysed by ATP phosphoribosyltransferase: hisG (QP973_006460).
2. 1-(5-Phospho-D-ribosyl)-ATP => Phosphoribosyl-AMP. 1-(5-Phospho-D-ribosyl)-ATP + H2O <=> Phosphoribosyl-AMP + Diphosphate (R04035, EC 3.6.1.31). Catalysed by phosphoribosyl-ATP pyrophosphohydrolase: QP973_006465.
3. Phosphoribosyl-AMP => 5-(5-Phospho-D-ribosylaminoformimino)-1-(5-phosphoribosyl)-imidazole-4-carboxamide. Phosphoribosyl-AMP + H2O <=> 5-(5-Phospho-D-ribosylaminoformimino)-1-(5-phosphoribosyl)-imidazole-4-carboxamide (R04037, EC 3.5.4.19). Catalysed by phosphoribosyl-AMP cyclohydrolase: hisI (QP973_008090).
4. 5-(5-Phospho-D-ribosylaminoformimino)-1-(5-phosphoribosyl)-imidazole-4-carboxamide => N-(5'-Phospho-D-1'-ribulosylformimino)-5-amino-1-(5''-phospho-D-ribosyl)-4-imidazolecarboxamide. Reaction R04640.
5. N-(5'-Phospho-D-1'-ribulosylformimino)-5-amino-1-(5''-phospho-D-ribosyl)-4-imidazolecarboxamide => D-erythro-1-(Imidazol-4-yl)glycerol 3-phosphate. N-(5'-Phospho-D-1'-ribulosylformimino)-5-amino-1-(5''-phospho-D-ribosyl)-4-imidazolecarboxamide + L-Glutamine <=> D-erythro-1-(Imidazol-4-yl)glycerol 3-phosphate + 1-(5'-Phosphoribosyl)-5-amino-4-imidazolecarboxamide + L-Glutamate (R04558, EC 4.3.2.10). Catalysed by imidazole glycerol-phosphate synthase subunit HisF: hisF (QP973_008095); imidazole glycerol-phosphate synthase subunit HisH: hisH (QP973_008110).
6. D-erythro-1-(Imidazol-4-yl)glycerol 3-phosphate => 3-(Imidazol-4-yl)-2-oxopropyl phosphate. Reaction R03457.
7. 3-(Imidazol-4-yl)-2-oxopropyl phosphate => L-Histidinol phosphate. Reaction R03243.
8. L-Histidinol phosphate => L-Histidinol. L-Histidinol phosphate + H2O <=> L-Histidinol + Orthophosphate (R03013, EC 3.1.3.15). Catalysed by histidinol-phosphatase: hisN (QP973_003570).
9. L-Histidinol => L-Histidinal. L-Histidinol + NAD+ <=> L-Histidinal + NADH + H+ (R03012, EC 1.1.1.23). Catalysed by histidinol dehydrogenase: hisD (QP973_008135).
10. L-Histidinal => L-Histidine. L-Histidinal + H2O + NAD+ <=> L-Histidine + NADH + H+ (R01163, EC 1.1.1.23). Catalysed by histidinol dehydrogenase: hisD.

Reaction sequence 4 (genes listed for only part of it)
1. Glycerone phosphate <=> D-Glyceraldehyde 3-phosphate. D-Glyceraldehyde 3-phosphate <=> Glycerone phosphate (R01015, EC 5.3.1.1). Catalysed by triosephosphate isomerase (TIM): tpiA (QP973_006780).
2. D-Glyceraldehyde 3-phosphate <=> 3-Phospho-D-glyceroyl phosphate. D-Glyceraldehyde 3-phosphate + Orthophosphate + NAD+ <=> 3-Phospho-D-glyceroyl phosphate + NADH + H+ (R01061, EC 1.2.1.12). Catalysed by glyceraldehyde 3-phosphate dehydrogenase (phosphorylating): QP973_004250, QP973_004340, gap (QP973_006790).
3. 3-Phospho-D-glyceroyl phosphate <=> 3-Phospho-D-glycerate. Reaction R01512.
4. 3-Phospho-D-glycerate <=> 2-Phospho-D-glycerate. Reaction R01518.
5. 2-Phospho-D-glycerate <=> Phosphoenolpyruvate. 2-Phospho-D-glycerate <=> Phosphoenolpyruvate + H2O (R00658, EC 4.2.1.11). Catalysed by enolase 1/2/3: eno (QP973_004555).
6. Phosphoenolpyruvate => Pyruvate. ATP + Pyruvate <=> ADP + Phosphoenolpyruvate (R00200, EC 2.7.1.40). Catalysed by pyruvate kinase: pyk (QP973_008070).

Reaction sequence 5 (genes listed for only part of it)
1. D-Fructose 6-phosphate + D-Glyceraldehyde 3-phosphate <=> D-Erythrose 4-phosphate + D-Xylulose 5-phosphate (R01067, EC 2.2.1.1). Catalysed by transketolase: tkt (QP973_006750).
2. D-Erythrose 4-phosphate + D-Fructose 6-phosphate <=> Sedoheptulose 7-phosphate + D-Glyceraldehyde 3-phosphate. Sedoheptulose 7-phosphate + D-Glyceraldehyde 3-phosphate <=> D-Erythrose 4-phosphate + D-Fructose 6-phosphate (R08575, EC 2.2.1.2). Catalysed by transaldolase: tal (QP973_006755).
3. Sedoheptulose 7-phosphate + D-Glyceraldehyde 3-phosphate <=> D-Ribose 5-phosphate + D-Xylulose 5-phosphate (R01641, EC 2.2.1.1). Catalysed by transketolase: tkt.
4. D-Xylulose 5-phosphate <=> D-Ribulose 5-phosphate. D-Ribulose 5-phosphate <=> D-Xylulose 5-phosphate (R01529, EC 5.1.3.1). Catalysed by ribulose-phosphate 3-epimerase: rpe (QP973_006845).
5. D-Ribulose 5-phosphate <=> D-Ribose 5-phosphate. Reaction R01056.

Reaction sequence 6
1. 3-Phospho-D-glycerate <=> 3-Phosphonooxypyruvate. 3-Phospho-D-glycerate + NAD+ <=> 3-Phosphonooxypyruvate + NADH + H+ (R01513, EC 1.1.1.95). Catalysed by D-3-phosphoglycerate dehydrogenase / 2-oxoglutarate reductase: serA (QP973_005650).
2. 3-Phosphonooxypyruvate <=> O-Phospho-L-serine. O-Phospho-L-serine + 2-Oxoglutarate <=> 3-Phosphonooxypyruvate + L-Glutamate (R04173, EC 2.6.1.52). Catalysed by phosphoserine aminotransferase: serC (QP973_003740).
3. O-Phospho-L-serine => L-Serine. O-Phospho-L-serine + H2O <=> L-Serine + Orthophosphate (R00582, EC 3.1.3.3). Catalysed by phosphoserine phosphatase: serB (QP973_009925).

Reaction sequence 7 (genes listed for only part of it)
1. Chorismate => Anthranilate. Chorismate + Ammonia <=> Anthranilate + Pyruvate + H2O (R00985, EC 4.1.3.27). Catalysed by anthranilate synthase component I: QP973_012080. Alternatively: Chorismate + L-Glutamine <=> Anthranilate + Pyruvate + L-Glutamate (R00986, EC 4.1.3.27). Catalysed by anthranilate synthase component I: QP973_012080.
2. Anthranilate => N-(5-Phospho-D-ribosyl)anthranilate. Reaction R01073.
3. N-(5-Phospho-D-ribosyl)anthranilate => 1-(2-Carboxyphenylamino)-1-deoxy-D-ribulose 5-phosphate. Reaction R03509.
4. 1-(2-Carboxyphenylamino)-1-deoxy-D-ribulose 5-phosphate => Indoleglycerol phosphate. Reaction R03508.
5. Indoleglycerol phosphate => L-Tryptophan. L-Serine + Indoleglycerol phosphate <=> L-Tryptophan + D-Glyceraldehyde 3-phosphate + H2O (R02722, EC 4.2.1.20). Catalysed by tryptophan synthase alpha chain: trpA (QP973_012105).

Reaction sequence 8 (genes listed for only part of it)
1. L-Glutamate => N-Acetyl-L-glutamate. Acetyl-CoA + L-Glutamate <=> CoA + N-Acetyl-L-glutamate (R00259, EC 2.3.1.1). Catalysed by N-acetylglutamate synthase: QP973_010820.
2. N-Acetyl-L-glutamate => N-Acetyl-L-glutamate 5-phosphate. ATP + N-Acetyl-L-glutamate <=> ADP + N-Acetyl-L-glutamate 5-phosphate (R02649, EC 2.7.2.8). Catalysed by acetylglutamate kinase: argB (QP973_005985).
3. N-Acetyl-L-glutamate 5-phosphate => N-Acetyl-L-glutamate 5-semialdehyde. N-Acetyl-L-glutamate 5-semialdehyde + Orthophosphate + NADP+ <=> N-Acetyl-L-glutamate 5-phosphate + NADPH + H+ (R03443, EC 1.2.1.38). Catalysed by N-acetyl-gamma-glutamyl-phosphate reductase: argC (QP973_005975).
4. N-Acetyl-L-glutamate 5-semialdehyde => N-Acetylornithine. Reaction R02283.
5. N-Acetylornithine => L-Ornithine. Reaction R00669 or R02282.

Reaction sequence 9
1. L-Serine => O-Acetyl-L-serine. L-Serine + Acetyl-CoA <=> O-Acetyl-L-serine + CoA (R00586, EC 2.3.1.30). Catalysed by serine O-acetyltransferase: epsC (QP973_010085).
2. O-Acetyl-L-serine + Hydrogen sulfide => L-Cysteine. O-Acetyl-L-serine + Hydrogen sulfide <=> L-Cysteine + Acetate (R00897, EC 2.5.1.47). Catalysed by cysteine synthase: cysK (QP973_010080).

Reaction sequence 10 (genes listed for only part of it)
1. Oxaloacetate + Acetyl-CoA => Citrate. Citrate + CoA <=> Acetyl-CoA + H2O + Oxaloacetate (R00351, EC 2.3.3.5). Catalysed by 2-methylcitrate synthase: QP973_002850.
2. Citrate => Isocitrate. Citrate <=> cis-Aconitate + H2O (R01325, EC 4.2.1.3). Catalysed by aconitate hydratase A / 2-methylisocitrate dehydratase: can (QP973_006560). Then: Isocitrate <=> cis-Aconitate + H2O (R01900, EC 4.2.1.3). Catalysed by aconitate hydratase A / 2-methylisocitrate dehydratase: can. Alternatively: Citrate <=> Isocitrate (R01324, EC 4.2.1.3). Catalysed by aconitate hydratase A / 2-methylisocitrate dehydratase: can.
3. Isocitrate => 2-Oxoglutarate. Reaction R01899 then R00268 or R00267 or R00709.

Reaction sequence 11 (genes listed for only part of it)
1. L-Glutamate => L-Glutamyl 5-phosphate. ATP + L-Glutamate <=> ADP + L-Glutamyl 5-phosphate (R00239, EC 2.7.2.11). Catalysed by glutamate 5-kinase: proB (QP973_009365).
2. L-Glutamyl 5-phosphate => L-Glutamate 5-semialdehyde. Reaction R03313.
3. L-Glutamate 5-semialdehyde => (S)-1-Pyrroline-5-carboxylate. L-Glutamate 5-semialdehyde <=> (S)-1-Pyrroline-5-carboxylate + H2O (R03314). Non-enzymatic.
4. (S)-1-Pyrroline-5-carboxylate => L-Proline. L-Proline + NADP+ <=> (S)-1-Pyrroline-5-carboxylate + NADPH + H+ (R01251, EC 1.5.1.2). Catalysed by pyrroline-5-carboxylate reductase: proC (QP973_001595).

Reaction sequence 12 (genes listed for only part of it)
1. Carbamoyl phosphate + L-Ornithine => L-Citrulline. Carbamoyl phosphate + L-Ornithine <=> Orthophosphate + L-Citrulline (R01398, EC 2.1.3.3). Catalysed by ornithine carbamoyltransferase: argF (QP973_005995).
2. L-Citrulline + L-Aspartate => N-(L-Arginino)succinate. Reaction R01954.
3. N-(L-Arginino)succinate => L-Arginine + Fumarate. N-(L-Arginino)succinate <=> Fumarate + L-Arginine (R01086, EC 4.3.2.1). Catalysed by argininosuccinate lyase: argH (QP973_006010).

Further reactions
- L-Homoserine => O-Phospho-L-homoserine. ATP + L-Homoserine <=> ADP + O-Phospho-L-homoserine (R01771, EC 2.7.1.39). Catalysed by homoserine kinase: thrB (QP973_005235).
- L-Homocysteine => L-Methionine. 5-Methyltetrahydropteroyltri-L-glutamate + L-Homocysteine <=> Tetrahydropteroyltri-L-glutamate + L-Methionine (R04405, EC 2.1.1.14). Catalysed by 5-methyltetrahydropteroyltriglutamate--homocysteine methyltransferase: metE (QP973_000180).
- 2-Dehydro-3-deoxy-D-arabino-heptonate 7-phosphate => 3-Dehydroquinate. 2-Dehydro-3-deoxy-D-arabino-heptonate 7-phosphate <=> 3-Dehydroquinate + Orthophosphate (R03083, EC 4.2.3.4). Catalysed by 3-dehydroquinate synthase: aroB (QP973_007030).
- 3-Dehydroquinate => 3-Dehydroshikimate. 3-Dehydroquinate <=> 3-Dehydroshikimate + H2O (R03084, EC 4.2.1.10). Catalysed by 3-dehydroquinate dehydratase II: aroQ (QP973_007025).
- Shikimate 3-phosphate => 5-O-(1-Carboxyvinyl)-3-phosphoshikimate. Phosphoenolpyruvate + Shikimate 3-phosphate <=> Orthophosphate + 5-O-(1-Carboxyvinyl)-3-phosphoshikimate (R03460, EC 2.5.1.19). Catalysed by 3-phosphoshikimate 1-carboxyvinyltransferase: aroA (QP973_003345).
- 5-O-(1-Carboxyvinyl)-3-phosphoshikimate => Chorismate. 5-O-(1-Carboxyvinyl)-3-phosphoshikimate <=> Chorismate + Orthophosphate (R01714, EC 4.2.3.5). Catalysed by chorismate synthase: aroC (QP973_007040).
- L-Threonine => 2-Oxobutanoate. L-Threonine <=> 2-Oxobutanoate + Ammonia (R00996, EC 4.3.1.19). Catalysed by threonine dehydratase: ilvA (QP973_008190).
- L-Methionine => S-Adenosyl-L-methionine. Orthophosphate + Diphosphate + S-Adenosyl-L-methionine <=> ATP + L-Methionine + H2O (R00177, EC 2.5.1.6). Catalysed by S-adenosylmethionine synthetase: metK (QP973_006870).
- O-Phospho-L-homoserine => L-Threonine. O-Phospho-L-homoserine + H2O <=> L-Threonine + Orthophosphate (R01466, EC 4.2.3.1). Catalysed by threonine synthase: thrC (QP973_008610).
- D-Fructose 1,6-bisphosphate <=> D-Glyceraldehyde 3-phosphate. D-Fructose 1,6-bisphosphate <=> Glycerone phosphate + D-Glyceraldehyde 3-phosphate (R01068, EC 4.1.2.13). Catalysed by fructose-bisphosphate aldolase, class II: fbaA (QP973_010925).
- (R)-2-Methylmalate => 2-Methylmaleate. (R)-2-Methylmalate <=> 2-Methylmaleate + H2O (R03896, EC 4.2.1.35). Catalysed by 3-isopropylmalate/(R)-2-methylmalate dehydratase large subunit: leuC (QP973_005755); 3-isopropylmalate/(R)-2-methylmalate dehydratase small subunit: leuD (QP973_005760).
- 2-Methylmaleate => D-erythro-3-Methylmalate. 2-Methylmaleate + H2O <=> D-erythro-3-Methylmalate (R03898, EC 4.2.1.35). Catalysed by 3-isopropylmalate/(R)-2-methylmalate dehydratase large subunit: leuC; 3-isopropylmalate/(R)-2-methylmalate dehydratase small subunit: leuD.
- Prephenate => Phenylpyruvate. Prephenate <=> Phenylpyruvate + H2O + CO2 (R01373, EC 4.2.1.51). Catalysed by prephenate dehydratase: pheA (QP973_011650).
- L-Arogenate => L-Phenylalanine. L-Arogenate <=> L-Phenylalanine + H2O + CO2 (R00691, EC 4.2.1.51). Catalysed by prephenate dehydratase: pheA.
- 3-Methyl-2-oxobutanoic acid => alpha-Isopropylmalate. alpha-Isopropylmalate + CoA <=> Acetyl-CoA + 3-Methyl-2-oxobutanoic acid + H2O (R01213, EC 2.3.3.13). Catalysed by 2-isopropylmalate synthase: leuA (QP973_001175).
- alpha-Isopropylmalate => (2R,3S)-3-Isopropylmalate. (2R,3S)-3-Isopropylmalate <=> alpha-Isopropylmalate (R10170, EC 4.2.1.33). Catalysed by 3-isopropylmalate/(R)-2-methylmalate dehydratase large subunit: leuC; 3-isopropylmalate/(R)-2-methylmalate dehydratase small subunit: leuD.
- L-Aspartate => L-Asparagine. ATP + L-Aspartate + L-Glutamine + H2O <=> AMP + Diphosphate + L-Asparagine + L-Glutamate (R00578, EC 6.3.5.4). Catalysed by asparagine synthase (glutamine-hydrolysing): asnB (QP973_008500).
- Glycine <=> L-Serine. 5,10-Methylenetetrahydrofolate + Glycine + H2O <=> Tetrahydrofolate + L-Serine (R00945, EC 2.1.2.1). Catalysed by glycine hydroxymethyltransferase: glyA (QP973_004655).
- L-Serine => Pyruvate. L-Serine <=> Pyruvate + Ammonia (R00220, EC 4.3.1.19). Catalysed by threonine dehydratase: ilvA.
- 2-Oxoglutarate <=> L-Glutamate. L-Alanine + 2-Oxoglutarate <=> Pyruvate + L-Glutamate (R00258, EC 2.6.1.2). Catalysed by alanine-synthesizing transaminase: QP973_011145.
- (S)-1-Pyrroline-5-carboxylate => L-Proline. L-Proline + NAD+ <=> (S)-1-Pyrroline-5-carboxylate + NADH + H+ (R01248, EC 1.5.1.2). Catalysed by pyrroline-5-carboxylate reductase: proC.
- O-Phospho-L-serine => L-Cysteine. O-Phospho-L-serine + Hydrogen sulfide <=> L-Cysteine + Orthophosphate (R07274, EC 2.5.1.47). Catalysed by cysteine synthase: cysK.
- L-Histidinol => L-Histidine. L-Histidinol + 2 NAD+ + H2O <=> L-Histidine + 2 NADH + 2 H+ (R01158, EC 1.1.1.23). Catalysed by histidinol dehydrogenase: hisD.
- L-Leucine <=> 4-Methyl-2-oxopentanoate. L-Leucine + 2-Oxoglutarate <=> 4-Methyl-2-oxopentanoate + L-Glutamate (R01090, EC 2.6.1.42). Catalysed by branched-chain amino acid aminotransferase: QP973_008520.

The pathway described above: Biosynthesis of amino acids - Corynebacterium rhinophilum
KEGG pathway crhn01230
Class: Pathway map

Modules complete in this genome
- Valine/isoleucine biosynthesis, pyruvate => valine / 2-oxobutanoate => isoleucine (M00019)
- Serine biosynthesis, glycerate-3P => serine (M00020)
- Cysteine biosynthesis, serine => cysteine (M00021)
- Tryptophan biosynthesis, chorismate => tryptophan (M00023)
- Histidine biosynthesis, PRPP => histidine (M00026)
- Ornithine biosynthesis, glutamate => ornithine (M00028)
- Citrate cycle, first carbon oxidation, oxaloacetate => 2-oxoglutarate (M00010)
- Glycolysis, core module involving three-carbon compounds (M00002)
- Pentose phosphate pathway, non-oxidative phase, fructose-6P => ribose-5P (M00007)
- Proline biosynthesis, glutamate => proline (M00015)
- Lysine biosynthesis, succinyl-DAP pathway, aspartate => lysine (M00016)
- Isoleucine biosynthesis, threonine => 2-oxobutanoate => isoleucine (M00570)
- Leucine biosynthesis, 2-oxoisovalerate => 2-oxoisocaproate (M00432)
